Tyrosine metabolism in Pectobacterium carotovorum subsp. carotovorum (strain PC1)
Subsystem of Path2Models BMID000000141221, a genome-scale metabolic model of Pectobacterium carotovorum subsp. carotovorum (strain PC1). It holds 6 reactions and 9 genes.
The model assigns no subsystems; reactions are grouped by the KEGG pathway of their KEGG reaction, so a group may be only a fragment of its pathway. Arrows are two-way because the pipeline did not curate directions.

1. Succinate-semialdehyde:NADP+ oxidoreductase (MNXR4910_i), EC 1.2.1.16, 1.2.1.79
   2 H(+) + succinate(2-) + NADPH ⇌ 4-oxobutanoate + H2O + NADP(+)  (intracellular)
   Genes: PC1_0265 or PC1_2232
   KEGG R00714

2. Succinate-semialdehyde:NAD+ oxidoreductase (MNXR4909_i), EC 1.2.1.16, 1.2.1.24
   2 H(+) + NADH(2-) + succinate(2-) ⇌ 4-oxobutanoate + H2O + NAD(+)  (intracellular)
   Genes: PC1_0265 or PC1_2232
   KEGG R00713

3. 3,4-dihydroxyphenylethyleneglycol:NAD+ oxidoreductase (MNXR111_i), EC 1.1.1.1
   3,4-dihydroxyphenylethyleneglycol + NAD(+) ⇌ H(+) + NADH(2-) + 3,4-dihydroxymandelaldehyde  (intracellular)
   Genes: PC1_1667 or PC1_1983 or PC1_2984
   KEGG R04880

4. L-tyrosine:2-oxoglutarate aminotransferase (MNXR32524_i), EC 2.6.1.1, 2.6.1.5, 2.6.1.57, 2.6.1.9
   2-oxoglutarate + L-tyrosine zwitterion ⇌ 3-(4-hydroxyphenyl)pyruvate + L-glutamate  (intracellular)
   Genes: PC1_1783 or PC1_1743 or PC1_2051 or PC1_3504
   KEGG R00734

5. L-Tyrosine:oxygen oxidoreductase (deaminating) (MNXR14134_i), EC 1.4.3.2
   H(+) + H2O + dioxygen + L-tyrosine zwitterion ⇌ H(+) + NH4(+) + 3-(4-hydroxyphenyl)pyruvate + hydrogen peroxide  (intracellular)
   Genes: PC1_1743 or PC1_1783 or PC1_2051 or PC1_3504
   KEGG R00729

6. L-tyrosine:pyruvate aminotransferase (MNXR18726_i), EC 2.6.1.58
   pyruvate + L-tyrosine zwitterion ⇌ 3-(4-hydroxyphenyl)pyruvate + L-alanine zwitterion  (intracellular)
   Genes: PC1_1743 or PC1_1783 or PC1_2051 or PC1_3504
   KEGG R09254